Lactobacillus reuteri strain 105d (Tjmoutinho/Lactobacillus): Histidine metabolism
Organism: Limosilactobacillus reuteri
4 reactions and 4 genes.
The model file names no subsystems; reactions are grouped by the subsystem or pathway that their identifiers have in BiGG, VMH, KEGG or MetaCyc, so a group may be only a fragment of its pathway.

1. beta-Alanyl-N(pai)-methyl-L-histidine hydrolase, EC 3.4.13.20, 3.4.13.5
   H2O + Anserine ⇌ beta-Alanine + 1-Methylhistidine  (cytosol)
   Genes: 1598_._343_._peg_._1558

2. N-Formimino-L-glutamate formiminohydrolase, EC 3.5.3.8
   L-Glutamate + Formamide → H2O + N-Formimino-L-glutamate  (cytosol)
   Genes: 1598_._343_._peg_._1008

3. 5-Formiminotetrahydrofolate:L-glutamate N-formiminotransferase, EC 2.1.2.5
   L-Glutamate + 5-Formiminotetrahydrofolate ⇌ Tetrahydrofolate + N-Formimino-L-glutamate  (cytosol)
   Genes: 1598_._343_._peg_._2012

4. D-erythro-1-(Imidazol-4-yl)glycerol 3-phosphate hydro-lyase, EC 4.2.1.19
   D-erythro-imidazol-glycerol-phosphate → H2O + imidazole acetol-phosphate  (cytosol)
   Genes: 1598_._343_._peg_._97